Transport, periplasmatic in Escherichia coli DEC2C (part 5 of 6)
Subsystem of AGORA2 Escherichia coli DEC2C, a genome-scale metabolic model of Escherichia coli DEC2C, version 2.01. It holds 1135 reactions.

- Menaquinone 7 [cytosol] => Menaquinone 7 [periplasm]. Menaquinone 7 secretion, periplasmatic, no gene assigned.
- Menaquinone 7 [extracellular space] <=> Menaquinone 7 [periplasm]. Menaquinone 7 diffusion extracellular to periplasm, no gene assigned.
- Morphine 3-Glucuronide [extracellular space] <=> Morphine 3-Glucuronide [periplasm]. Morphine 3-Glucuronide diffusion extracellular to periplasm, no gene assigned.
- proton [periplasm] + Morphine 3-Glucuronide [periplasm] => proton [cytosol] + Morphine 3-Glucuronide [cytosol]. Glucuronate transport in via proton symport Morphine 3-Glucuronide, periplasmatic, no gene assigned.
- Morphine 6-Glucuronide [extracellular space] <=> Morphine 6-Glucuronide [periplasm]. Morphine 6-Glucuronide diffusion extracellular to periplasm, no gene assigned.
- proton [periplasm] + Morphine 6-Glucuronide [periplasm] => proton [cytosol] + Morphine 6-Glucuronide [cytosol]. Glucuronate transport in via proton symport Morphine 6-Glucuronide, periplasmatic, no gene assigned.
- Morphine [cytosol] => Morphine [periplasm]. beta-glucuronidase reaction product export Morphine, periplasmatic, no gene assigned.
- Morphine [extracellular space] <=> Morphine [periplasm]. Morphine diffusion extracellular to periplasm, no gene assigned.
- methanesulfonate [extracellular space] <=> methanesulfonate [periplasm]. methanesulfonate diffusion extracellular to periplasm, no gene assigned.
- ATP [cytosol] + Water [cytosol] + methanesulfonate [periplasm] => ADP [cytosol] + proton [cytosol] + methanesulfonate [cytosol] + hydrogenphosphate [cytosol]. methanesulfonate transport via ABC system (periplasm), periplasmatic, no gene assigned.
- 5-Methyltetrahydrofolate [cytosol] => 5-Methyltetrahydrofolate [periplasm]. Transport of Thf, Extracellular , periplasmatic, no gene assigned.
- Metronidazole Beta-D-Glucuronide [extracellular space] <=> Metronidazole Beta-D-Glucuronide [periplasm]. Metronidazole Beta-D-Glucuronide diffusion extracellular to periplasm, no gene assigned.
- proton [periplasm] + Metronidazole Beta-D-Glucuronide [periplasm] => proton [cytosol] + Metronidazole Beta-D-Glucuronide [cytosol]. Glucuronate transport in via proton symport Metronidazole Beta-D-Glucuronide, periplasmatic, no gene assigned.
- Metronidazole [cytosol] => Metronidazole [periplasm]. beta-glucuronidase reaction product export Metronidazole, periplasmatic, no gene assigned.
- Metronidazole [extracellular space] <=> Metronidazole [periplasm]. Metronidazole diffusion extracellular to periplasm, no gene assigned.
- Sodium [extracellular space] <=> Sodium [periplasm]. Sodium diffusion extracellular to periplasm, no gene assigned.
- proton [cytosol] + Nicotinate [cytosol] <=> proton [periplasm] + Nicotinate [periplasm]. Nicotinic acid transport by proton symport reversible, periplasmatic, no gene assigned.
- Nicotinate [extracellular space] <=> Nicotinate [periplasm]. Nicotinate diffusion extracellular to periplasm, no gene assigned.
- proton [periplasm] + Sodium [cytosol] <=> proton [cytosol] + Sodium [periplasm]. Sodium Proton Antiporter (H:Na Is 1:1), periplasmatic, no gene assigned.
- proton [cytosol] + Nicotinamide [cytosol] <=> proton [periplasm] + Nicotinamide [periplasm]. Nicotinamide transport by proton symport reversible, periplasmatic, no gene assigned.
- Nicotinamide [extracellular space] <=> Nicotinamide [periplasm]. Nicotinamide diffusion extracellular to periplasm, no gene assigned.
- Ammonium [periplasm] <=> Ammonium [cytosol]. Transport of Ammonium ion, periplasmatic, no gene assigned.
- Ammonium [extracellular space] <=> Ammonium [periplasm]. Ammonium diffusion extracellular to periplasm, no gene assigned.
- NMN [extracellular space] <=> NMN [periplasm]. NMN diffusion extracellular to periplasm, no gene assigned.
- NMN [periplasm] => NMN [cytosol]. NMN permease, periplasmatic, no gene assigned.
- Nitrite [extracellular space] <=> Nitrite [periplasm]. Nitrite diffusion extracellular to periplasm, no gene assigned.
- proton [periplasm] + Nitrite [periplasm] => proton [cytosol] + Nitrite [cytosol]. nitrite transport in via proton symport, irreversible, periplasmatic, no gene assigned.
- Nitrite [cytosol] + Nitrate [periplasm] => Nitrite [periplasm] + Nitrate [cytosol]. nitrate transport in via nitrite antiport, periplasmatic, no gene assigned.
- Nitrate [extracellular space] <=> Nitrate [periplasm]. Nitrate diffusion extracellular to periplasm, no gene assigned.
- ATP [cytosol] + Water [cytosol] + Nitrate [periplasm] => ADP [cytosol] + proton [cytosol] + Nitrate [cytosol] + hydrogenphosphate [cytosol]. nitrate transport via ABC system, periplasmatic (EC 3.6.3.26), no gene assigned.
- proton [periplasm] + Nitrate [periplasm] => proton [cytosol] + Nitrate [cytosol]. nitrate transport in via proton symport, periplasmatic, no gene assigned.
- Nisoldipine (M5) Glucuronide [extracellular space] <=> Nisoldipine (M5) Glucuronide [periplasm]. Nisoldipine (M5) Glucuronide diffusion extracellular to periplasm, no gene assigned.
- proton [periplasm] + Nisoldipine (M5) Glucuronide [periplasm] => proton [cytosol] + Nisoldipine (M5) Glucuronide [cytosol]. Glucuronate transport in via proton symport Nisoldipine (M5) Glucuronide, periplasmatic, no gene assigned.
- Nisoldipine (M5) [cytosol] => Nisoldipine (M5) [periplasm]. beta-glucuronidase reaction product export Nisoldipine (M5), periplasmatic, no gene assigned.
- Nisoldipine (M5) [extracellular space] <=> Nisoldipine (M5) [periplasm]. Nisoldipine (M5) diffusion extracellular to periplasm, no gene assigned.
- Norverapamil Glucuronide [extracellular space] <=> Norverapamil Glucuronide [periplasm]. Norverapamil Glucuronide diffusion extracellular to periplasm, no gene assigned.
- proton [periplasm] + Norverapamil Glucuronide [periplasm] => proton [cytosol] + Norverapamil Glucuronide [cytosol]. Glucuronate transport in via proton symport Norverapamil Glucuronide, periplasmatic, no gene assigned.
- Norverapamil [extracellular space] <=> Norverapamil [periplasm]. Norverapamil diffusion extracellular to periplasm, no gene assigned.
- N-Hydroxylated Phenacetin Glucuronide [extracellular space] <=> N-Hydroxylated Phenacetin Glucuronide [periplasm]. N-Hydroxylated Phenacetin Glucuronide diffusion extracellular to periplasm, no gene assigned.
- N-Hydroxylated Phenacetin Glucuronide [periplasm] + proton [periplasm] => N-Hydroxylated Phenacetin Glucuronide [cytosol] + proton [cytosol]. Glucuronate transport in via proton symport N-Hydroxylated Phenacetin Glucuronide, periplasmatic, no gene assigned.
- N-Hydroxylated Phenacetin [cytosol] => N-Hydroxylated Phenacetin [periplasm]. beta-glucuronidase reaction product export N-Hydroxylated Phenacetin, periplasmatic, no gene assigned.
- N-Hydroxylated Phenacetin [extracellular space] <=> N-Hydroxylated Phenacetin [periplasm]. N-Hydroxylated Phenacetin diffusion extracellular to periplasm, no gene assigned.
- O2 [periplasm] => O2 [cytosol]. O2 transport in via diffusion, periplasmatic, no gene assigned.
- O2 [extracellular space] <=> O2 [periplasm]. O2 diffusion extracellular to periplasm, no gene assigned.
- octadecanoate (n-C18:0) [extracellular space] <=> octadecanoate (n-C18:0) [periplasm]. octadecanoate (n-C18:0) diffusion extracellular to periplasm, no gene assigned.
- proton [periplasm] + octadecanoate (n-C18:0) [periplasm] => proton [cytosol] + octadecanoate (n-C18:0) [cytosol]. Octadecanoate transport via proton symport, periplasmatic, no gene assigned.
- O-Desmethylepigalantamine Glucuronide [extracellular space] <=> O-Desmethylepigalantamine Glucuronide [periplasm]. O-Desmethylepigalantamine Glucuronide diffusion extracellular to periplasm, no gene assigned.
- proton [periplasm] + O-Desmethylepigalantamine Glucuronide [periplasm] => proton [cytosol] + O-Desmethylepigalantamine Glucuronide [cytosol]. Glucuronate transport in via proton symport O-Desmethylepigalantamine Glucuronide, periplasmatic, no gene assigned.
- O-Desmethylepigalantamine [cytosol] => O-Desmethylepigalantamine [periplasm]. beta-glucuronidase reaction product export O-Desmethylepigalantamine, periplasmatic, no gene assigned.
- O-Desmethylepigalantamine [extracellular space] <=> O-Desmethylepigalantamine [periplasm]. O-Desmethylepigalantamine diffusion extracellular to periplasm, no gene assigned.
- O-Desmethylgalantamine Glucuronide [extracellular space] <=> O-Desmethylgalantamine Glucuronide [periplasm]. O-Desmethylgalantamine Glucuronide diffusion extracellular to periplasm, no gene assigned.
- proton [periplasm] + O-Desmethylgalantamine Glucuronide [periplasm] => proton [cytosol] + O-Desmethylgalantamine Glucuronide [cytosol]. Glucuronate transport in via proton symport O-Desmethylgalantamine Glucuronide, periplasmatic, no gene assigned.
- O-Desmethylgalantamine [cytosol] => O-Desmethylgalantamine [periplasm]. beta-glucuronidase reaction product export O-Desmethylgalantamine, periplasmatic, no gene assigned.
- O-Desmethylgalantamine [extracellular space] <=> O-Desmethylgalantamine [periplasm]. O-Desmethylgalantamine diffusion extracellular to periplasm, no gene assigned.
- Etravarine Monohydroxylated Glucuronide (M7) [extracellular space] <=> Etravarine Monohydroxylated Glucuronide (M7) [periplasm]. Etravarine Monohydroxylated Glucuronide (M7) diffusion extracellular to periplasm, no gene assigned.
- proton [periplasm] + Etravarine Monohydroxylated Glucuronide (M7) [periplasm] => proton [cytosol] + Etravarine Monohydroxylated Glucuronide (M7) [cytosol]. Glucuronate transport in via proton symport Etravarine Monohydroxylated Glucuronide (M7), periplasmatic, no gene assigned.
- Etravarine Monohydroxylated (M1, M2, M3) [cytosol] => Etravarine Monohydroxylated (M1, M2, M3) [periplasm]. beta-glucuronidase reaction product export Etravarine Monohydroxylated (M1  M2  M3), periplasmatic, no gene assigned.
- Etravarine Monohydroxylated (M1, M2, M3) [extracellular space] <=> Etravarine Monohydroxylated (M1, M2, M3) [periplasm]. Etravarine Monohydroxylated (M1, M2, M3) diffusion extracellular to periplasm, no gene assigned.
- Phenobarbital O-Glucuronide [extracellular space] <=> Phenobarbital O-Glucuronide [periplasm]. Phenobarbital O-Glucuronide diffusion extracellular to periplasm, no gene assigned.
- proton [periplasm] + Phenobarbital O-Glucuronide [periplasm] => proton [cytosol] + Phenobarbital O-Glucuronide [cytosol]. Glucuronate transport in via proton symport Phenobarbital O-Glucuronide, periplasmatic, no gene assigned.
- P-Hydroxyphenobarbital [cytosol] => P-Hydroxyphenobarbital [periplasm]. beta-glucuronidase reaction product export P-Hydroxyphenobarbital, periplasmatic, no gene assigned.
- P-Hydroxyphenobarbital [extracellular space] <=> P-Hydroxyphenobarbital [periplasm]. P-Hydroxyphenobarbital diffusion extracellular to periplasm, no gene assigned.
- oxalate(2-) [cytosol] => oxalate(2-) [periplasm]. Oxalate secretion by diffusion, periplasmatic, no gene assigned.
- oxalate(2-) [extracellular space] <=> oxalate(2-) [periplasm]. oxalate(2-) diffusion extracellular to periplasm, no gene assigned.
- phenylacetate [extracellular space] <=> phenylacetate [periplasm]. phenylacetate diffusion extracellular to periplasm, no gene assigned.
- proton [periplasm] + phenylacetate [periplasm] <=> proton [cytosol] + phenylacetate [cytosol]. phenylacetate transport in via proton symporter, periplasmatic, no gene assigned.
- Lead [extracellular space] <=> Lead [periplasm]. Lead diffusion extracellular to periplasm, no gene assigned.
- ATP [cytosol] + Water [cytosol] + Lead [cytosol] => ADP [cytosol] + proton [cytosol] + Lead [periplasm] + hydrogenphosphate [cytosol]. Lead (Pb+2) ABC transporter, periplasmatic, no gene assigned.
- p-Cresol [extracellular space] <=> p-Cresol [periplasm]. p-Cresol diffusion extracellular to periplasm, no gene assigned.
- proton [periplasm] + p-Cresol [periplasm] <=> proton [cytosol] + p-Cresol [cytosol]. p-cresol transport via proton symport, periplasmatic, no gene assigned.
- Protoheme [extracellular space] <=> Protoheme [periplasm]. Protoheme diffusion extracellular to periplasm, no gene assigned.
- ATP [cytosol] + Water [cytosol] + Protoheme [periplasm] => ADP [cytosol] + proton [cytosol] + Protoheme [cytosol] + hydrogenphosphate [cytosol]. Heme transport via ABC system, periplasmatic, no gene assigned.
- L-phenylalanine [extracellular space] <=> L-phenylalanine [periplasm]. L-phenylalanine diffusion extracellular to periplasm, no gene assigned.
- proton [periplasm] + L-phenylalanine [periplasm] => proton [cytosol] + L-phenylalanine [cytosol]. L-phenylalanine transport via proton symport, periplasmatic, no gene assigned.
- L-phenylalanine [periplasm] <=> L-phenylalanine [cytosol]. Transport of L-Phenylalanine  via Diffusion, periplasmatic, no gene assigned.
- 3-(3-Hydroxyphenyl)Propionate Glucuronide [extracellular space] <=> 3-(3-Hydroxyphenyl)Propionate Glucuronide [periplasm]. 3-(3-Hydroxyphenyl)Propionate Glucuronide diffusion extracellular to periplasm, no gene assigned.
- proton [periplasm] + 3-(3-Hydroxyphenyl)Propionate Glucuronide [periplasm] => proton [cytosol] + 3-(3-Hydroxyphenyl)Propionate Glucuronide [cytosol]. Glucuronate transport in via proton symport 3-(3-Hydroxyphenyl)Propionate Glucuronide, periplasmatic, no gene assigned.
- p-hydroxyphenylpropionic acid [cytosol] => p-hydroxyphenylpropionic acid [periplasm]. beta-glucuronidase reaction product export 3-(3-hydroxyphenyl)propionate, periplasmatic, no gene assigned.
- p-hydroxyphenylpropionic acid [extracellular space] <=> p-hydroxyphenylpropionic acid [periplasm]. p-hydroxyphenylpropionic acid diffusion extracellular to periplasm, no gene assigned.
- Phenacetin Glucuronide [extracellular space] <=> Phenacetin Glucuronide [periplasm]. Phenacetin Glucuronide diffusion extracellular to periplasm, no gene assigned.
- proton [periplasm] + Phenacetin Glucuronide [periplasm] => proton [cytosol] + Phenacetin Glucuronide [cytosol]. Glucuronate transport in via proton symport Phenacetin Glucuronide, periplasmatic, no gene assigned.
- Pimelate [extracellular space] <=> Pimelate [periplasm]. Pimelate diffusion extracellular to periplasm, no gene assigned.
- Pimelate [periplasm] <=> Pimelate [cytosol]. pimelate transport via diffusion, reversible, periplasmatic, no gene assigned.
- ATP [cytosol] + Water [cytosol] + hydrogenphosphate [periplasm] => ADP [cytosol] + proton [cytosol] + 2 hydrogenphosphate [cytosol]. phosphate transport via ABC system, periplasmatic, no gene assigned.
- proton [periplasm] + hydrogenphosphate [periplasm] => proton [cytosol] + hydrogenphosphate [cytosol]. PIt6b irreversible, periplasmatic, no gene assigned.
- 3 Sodium [periplasm] + hydrogenphosphate [periplasm] => 3 Sodium [cytosol] + hydrogenphosphate [cytosol]. PIt7ir, periplasmatic, no gene assigned.
- hydrogenphosphate [extracellular space] <=> hydrogenphosphate [periplasm]. hydrogenphosphate diffusion extracellular to periplasm, no gene assigned.
- (R)-Pantothenate [extracellular space] <=> (R)-Pantothenate [periplasm]. (R)-Pantothenate diffusion extracellular to periplasm, no gene assigned.
- Sodium [periplasm] + (R)-Pantothenate [periplasm] => Sodium [cytosol] + (R)-Pantothenate [cytosol]. Pantothenate sodium symporter, periplasmatic, no gene assigned.
- proton [cytosol] + Propionate [cytosol] <=> proton [periplasm] + Propionate [periplasm]. Propionate transport via proton symport reversible, periplasmatic, no gene assigned.
- Propionate [extracellular space] <=> Propionate [periplasm]. propionate diffusion extracellular to periplasm, no gene assigned.
- Diphosphate [cytosol] => Diphosphate [periplasm]. Diphosphate exporter, periplasmatic, no gene assigned.
- Diphosphate [extracellular space] <=> Diphosphate [periplasm]. Diphosphate diffusion extracellular to periplasm, no gene assigned.
- Phenylpropanoate [extracellular space] <=> Phenylpropanoate [periplasm]. Phenylpropanoate diffusion extracellular to periplasm, no gene assigned.
- proton [periplasm] + Phenylpropanoate [periplasm] <=> proton [cytosol] + Phenylpropanoate [cytosol]. 3-phenylpropionate transport via proton symport, reversible, periplasmatic, no gene assigned.
- Probenecid Acyl Beta-D-Glucuronide [extracellular space] <=> Probenecid Acyl Beta-D-Glucuronide [periplasm]. Probenecid Acyl Beta-D-Glucuronide diffusion extracellular to periplasm, no gene assigned.
- proton [periplasm] + Probenecid Acyl Beta-D-Glucuronide [periplasm] => proton [cytosol] + Probenecid Acyl Beta-D-Glucuronide [cytosol]. Glucuronate transport in via proton symport Probenecid Acyl Beta-D-Glucuronide, periplasmatic, no gene assigned.
- Probenecid [cytosol] => Probenecid [periplasm]. beta-glucuronidase reaction product export Probenecid, periplasmatic, no gene assigned.
- Probenecid [extracellular space] <=> Probenecid [periplasm]. Probenecid diffusion extracellular to periplasm, no gene assigned.
- Prontosil Glucuronide [extracellular space] <=> Prontosil Glucuronide [periplasm]. Prontosil Glucuronide diffusion extracellular to periplasm, no gene assigned.
- proton [periplasm] + Prontosil Glucuronide [periplasm] => proton [cytosol] + Prontosil Glucuronide [cytosol]. Glucuronate transport in via proton symport Prontosil Glucuronide, periplasmatic, no gene assigned.
- Prontosil [cytosol] => Prontosil [periplasm]. beta-glucuronidase reaction product export Prontosil, periplasmatic, no gene assigned.
- Prontosil [extracellular space] <=> Prontosil [periplasm]. Prontosil diffusion extracellular to periplasm, no gene assigned.
- Propranolol Glucuronide [extracellular space] <=> Propranolol Glucuronide [periplasm]. Propranolol Glucuronide diffusion extracellular to periplasm, no gene assigned.
- proton [periplasm] + Propranolol Glucuronide [periplasm] => proton [cytosol] + Propranolol Glucuronide [cytosol]. Glucuronate transport in via proton symport Propranolol Glucuronide, periplasmatic, no gene assigned.
- Propranolol [cytosol] => Propranolol [periplasm]. beta-glucuronidase reaction product export Propranolol, periplasmatic, no gene assigned.
- Propranolol [extracellular space] <=> Propranolol [periplasm]. Propranolol diffusion extracellular to periplasm, no gene assigned.
- L-proline [extracellular space] <=> L-proline [periplasm]. L-proline diffusion extracellular to periplasm, no gene assigned.
- L-proline [periplasm] <=> L-proline [cytosol]. Transport of Proline via Pat4, periplasmatic, no gene assigned.
- ATP [cytosol] + Water [cytosol] + L-proline [periplasm] => ADP [cytosol] + proton [cytosol] + hydrogenphosphate [cytosol] + L-proline [cytosol]. L-proline transport via ABC system, periplasmatic, no gene assigned.
- proton [periplasm] + L-proline [periplasm] => proton [cytosol] + L-proline [cytosol]. L proline transport in via proton symport, periplasmatic, no gene assigned.
- Sodium [periplasm] + L-proline [periplasm] => Sodium [cytosol] + L-proline [cytosol]. Na+/Proline-L Symporter, periplasmatic, no gene assigned.
- Paroxetine Mii Glucuronide [extracellular space] <=> Paroxetine Mii Glucuronide [periplasm]. Paroxetine Mii Glucuronide diffusion extracellular to periplasm, no gene assigned.
- proton [periplasm] + Paroxetine Mii Glucuronide [periplasm] => proton [cytosol] + Paroxetine Mii Glucuronide [cytosol]. Glucuronate transport in via proton symport Paroxetine Mii Glucuronide, periplasmatic, no gene assigned.
- Paroxetine Mii [cytosol] => Paroxetine Mii [periplasm]. beta-glucuronidase reaction product export Paroxetine Mii, periplasmatic, no gene assigned.
- Paroxetine Mii [extracellular space] <=> Paroxetine Mii [periplasm]. Paroxetine Mii diffusion extracellular to periplasm, no gene assigned.
- Paroxetine Mi Glucuronide [extracellular space] <=> Paroxetine Mi Glucuronide [periplasm]. Paroxetine Mi Glucuronide diffusion extracellular to periplasm, no gene assigned.
- proton [periplasm] + Paroxetine Mi Glucuronide [periplasm] => proton [cytosol] + Paroxetine Mi Glucuronide [cytosol]. Glucuronate transport in via proton symport Paroxetine Mi Glucuronide, periplasmatic, no gene assigned.
- Paroxetine Mi [cytosol] => Paroxetine Mi [periplasm]. beta-glucuronidase reaction product export Paroxetine Mi, periplasmatic, no gene assigned.
- Paroxetine Mi [extracellular space] <=> Paroxetine Mi [periplasm]. Paroxetine Mi diffusion extracellular to periplasm, no gene assigned.
- pitavastatin-glucuronide [extracellular space] <=> pitavastatin-glucuronide [periplasm]. pitavastatin-glucuronide diffusion extracellular to periplasm, no gene assigned.
- proton [periplasm] + pitavastatin-glucuronide [periplasm] => proton [cytosol] + pitavastatin-glucuronide [cytosol]. Glucuronate transport in via proton symport pitavastatin-glucuronide, periplasmatic, no gene assigned.
- pitavastatin [cytosol] => pitavastatin [periplasm]. beta-glucuronidase reaction product export pitavastatin, periplasmatic, no gene assigned.
- pitavastatin [extracellular space] <=> pitavastatin [periplasm]. pitavastatin diffusion extracellular to periplasm, no gene assigned.
- pravastatin glucuronide [extracellular space] <=> pravastatin glucuronide [periplasm]. pravastatin glucuronide diffusion extracellular to periplasm, no gene assigned.
- proton [periplasm] + pravastatin glucuronide [periplasm] => proton [cytosol] + pravastatin glucuronide [cytosol]. Glucuronate transport in via proton symport pravastatin glucuronide, periplasmatic, no gene assigned.
- pravastatin [cytosol] => pravastatin [periplasm]. beta-glucuronidase reaction product export pravastatin, periplasmatic, no gene assigned.
- pravastatin [extracellular space] <=> pravastatin [periplasm]. pravastatin diffusion extracellular to periplasm, no gene assigned.
- Pyridoxamine [extracellular space] <=> Pyridoxamine [periplasm]. Pyridoxamine diffusion extracellular to periplasm, no gene assigned.
- ATP [cytosol] + Water [cytosol] + Pyridoxamine [periplasm] => ADP [cytosol] + proton [cytosol] + hydrogenphosphate [cytosol] + Pyridoxamine [cytosol]. Pyridoxamine transport via ECF transporter, periplasmatic, no gene assigned.
- Pyridoxine [extracellular space] <=> Pyridoxine [periplasm]. Pyridoxine diffusion extracellular to periplasm, no gene assigned.
- ATP [cytosol] + Water [cytosol] + Pyridoxine [periplasm] => ADP [cytosol] + proton [cytosol] + hydrogenphosphate [cytosol] + Pyridoxine [cytosol]. Pyridoxine transport via ECF transporter, periplasmatic, no gene assigned.
- Pyridoxal [extracellular space] <=> Pyridoxal [periplasm]. Pyridoxal diffusion extracellular to periplasm, no gene assigned.
- ATP [cytosol] + Water [cytosol] + Pyridoxal [periplasm] => ADP [cytosol] + proton [cytosol] + hydrogenphosphate [cytosol] + Pyridoxal [cytosol]. Pyridoxal transport via ECF transporter, periplasmatic, no gene assigned.
- Lactam N-Glucuronide Of R406 [extracellular space] <=> Lactam N-Glucuronide Of R406 [periplasm]. Lactam N-Glucuronide Of R406 diffusion extracellular to periplasm, no gene assigned.
- proton [periplasm] + Lactam N-Glucuronide Of R406 [periplasm] => proton [cytosol] + Lactam N-Glucuronide Of R406 [cytosol]. Glucuronate transport in via proton symport Lactam N-Glucuronide Of R406, periplasmatic, no gene assigned.
- R406 [cytosol] => R406 [periplasm]. beta-glucuronidase reaction product export R406, periplasmatic, no gene assigned.
- R406 [extracellular space] <=> R406 [periplasm]. R406 diffusion extracellular to periplasm, no gene assigned.
- Glucuronide R529 [extracellular space] <=> Glucuronide R529 [periplasm]. Glucuronide R529 diffusion extracellular to periplasm, no gene assigned.
- proton [periplasm] + Glucuronide R529 [periplasm] => proton [cytosol] + Glucuronide R529 [cytosol]. Glucuronate transport in via proton symport Glucuronide R529, periplasmatic, no gene assigned.
- R529 [cytosol] => R529 [periplasm]. beta-glucuronidase reaction product export R529, periplasmatic, no gene assigned.
- R529 [extracellular space] <=> R529 [periplasm]. R529 diffusion extracellular to periplasm, no gene assigned.
- R788 (Fostamatinib) [extracellular space] <=> R788 (Fostamatinib) [periplasm]. R788 (Fostamatinib) diffusion extracellular to periplasm, no gene assigned.
- regorafenib-N-ß-glucuronide [extracellular space] <=> regorafenib-N-ß-glucuronide [periplasm]. regorafenib-N-?î?Ö-glucuronide diffusion extracellular to periplasm, no gene assigned.
- proton [periplasm] + regorafenib-N-ß-glucuronide [periplasm] => proton [cytosol] + regorafenib-N-ß-glucuronide [cytosol]. Glucuronate transport in via proton symport regorafenib-glucuronide, periplasmatic, no gene assigned.
- Regorafenib [cytosol] => Regorafenib [periplasm]. beta-glucuronidase reaction product export regorafenib, periplasmatic, no gene assigned.
- Regorafenib [extracellular space] <=> Regorafenib [periplasm]. Regorafenib diffusion extracellular to periplasm, no gene assigned.
- Repaglinide Acyl-Beta-D-Glucuronide [extracellular space] <=> Repaglinide Acyl-Beta-D-Glucuronide [periplasm]. Repaglinide Acyl-Beta-D-Glucuronide diffusion extracellular to periplasm, no gene assigned.
- proton [periplasm] + Repaglinide Acyl-Beta-D-Glucuronide [periplasm] => proton [cytosol] + Repaglinide Acyl-Beta-D-Glucuronide [cytosol]. Glucuronate transport in via proton symport Repaglinide Acyl-Beta-D-Glucuronide, periplasmatic, no gene assigned.
- Repaglinide [cytosol] => Repaglinide [periplasm]. beta-glucuronidase reaction product export Repaglinide, periplasmatic, no gene assigned.
- Repaglinide [extracellular space] <=> Repaglinide [periplasm]. Repaglinide diffusion extracellular to periplasm, no gene assigned.
- Riboflavin [extracellular space] <=> Riboflavin [periplasm]. Riboflavin diffusion extracellular to periplasm, no gene assigned.
- proton [periplasm] + Riboflavin [periplasm] <=> proton [cytosol] + Riboflavin [cytosol]. riboflavin transport in via proton symport reversible, periplasmatic, no gene assigned.
- D-ribose [extracellular space] <=> D-ribose [periplasm]. D-ribose diffusion extracellular to periplasm, no gene assigned.
- ATP [cytosol] + Water [cytosol] + D-ribose [periplasm] => ADP [cytosol] + proton [cytosol] + hydrogenphosphate [cytosol] + D-ribose [cytosol]. D-ribose transport via ABC system, periplasmatic (EC 3.6.3.17), no gene assigned.
- ATP [cytosol] + Water [cytosol] + D-ribose [cytosol] => ADP [cytosol] + proton [cytosol] + hydrogenphosphate [cytosol] + D-ribose [periplasm]. D-ribose transport out via ABC system, periplasmatic, no gene assigned.
- SKF 104557 Carbamyl Glucuronide [extracellular space] <=> SKF 104557 Carbamyl Glucuronide [periplasm]. SKF 104557 Carbamyl Glucuronide diffusion extracellular to periplasm, no gene assigned.
- proton [periplasm] + SKF 104557 Carbamyl Glucuronide [periplasm] => proton [cytosol] + SKF 104557 Carbamyl Glucuronide [cytosol]. Glucuronate transport in via proton symport SKF 104557 Carbamyl Glucuronide, periplasmatic, no gene assigned.
- SKF 104557 (N-Despropyl Ropinirole) [cytosol] => SKF 104557 (N-Despropyl Ropinirole) [periplasm]. beta-glucuronidase reaction product export SKF 104557  (N-Despropyl Ropinirole), periplasmatic, no gene assigned.
- SKF 104557 (N-Despropyl Ropinirole) [extracellular space] <=> SKF 104557 (N-Despropyl Ropinirole) [periplasm]. SKF 104557  (N-Despropyl Ropinirole) diffusion extracellular to periplasm, no gene assigned.
- SKF 96990 Glucuronide [extracellular space] <=> SKF 96990 Glucuronide [periplasm]. SKF 96990 Glucuronide diffusion extracellular to periplasm, no gene assigned.
- proton [periplasm] + SKF 96990 Glucuronide [periplasm] => proton [cytosol] + SKF 96990 Glucuronide [cytosol]. Glucuronate transport in via proton symport SKF 96990 Glucuronide, periplasmatic, no gene assigned.
- SKF 96990 [cytosol] => SKF 96990 [periplasm]. beta-glucuronidase reaction product export SKF 96990, periplasmatic, no gene assigned.
- SKF 96990 [extracellular space] <=> SKF 96990 [periplasm]. SKF 96990 diffusion extracellular to periplasm, no gene assigned.
- SKF 89124 Glucuronide [extracellular space] <=> SKF 89124 Glucuronide [periplasm]. SKF 89124 Glucuronide diffusion extracellular to periplasm, no gene assigned.
- proton [periplasm] + SKF 89124 Glucuronide [periplasm] => proton [cytosol] + SKF 89124 Glucuronide [cytosol]. Glucuronate transport in via proton symport SKF 89124 Glucuronide, periplasmatic, no gene assigned.
- Hydroxy Ropinirole [cytosol] => Hydroxy Ropinirole [periplasm]. beta-glucuronidase reaction product export Hydroxy Ropinirole, periplasmatic, no gene assigned.
- Hydroxy Ropinirole [extracellular space] <=> Hydroxy Ropinirole [periplasm]. Hydroxy Ropinirole diffusion extracellular to periplasm, no gene assigned.
- rosuvastatin-glucuronide [extracellular space] <=> rosuvastatin-glucuronide [periplasm]. rosuvastatin-glucuronide diffusion extracellular to periplasm, no gene assigned.
- proton [periplasm] + rosuvastatin-glucuronide [periplasm] => proton [cytosol] + rosuvastatin-glucuronide [cytosol]. Glucuronate transport in via proton symport rosuvastatin-glucuronide, periplasmatic, no gene assigned.
- rosuvastatin [cytosol] => rosuvastatin [periplasm]. beta-glucuronidase reaction product export rosuvastatin, periplasmatic, no gene assigned.
- rosuvastatin [extracellular space] <=> rosuvastatin [periplasm]. rosuvastatin diffusion extracellular to periplasm, no gene assigned.
- R-6-Hydroxywarfarin Glucuronate [extracellular space] <=> R-6-Hydroxywarfarin Glucuronate [periplasm]. R-6-Hydroxywarfarin Glucuronate diffusion extracellular to periplasm, no gene assigned.
- R-6-Hydroxywarfarin Glucuronate [periplasm] + proton [periplasm] => R-6-Hydroxywarfarin Glucuronate [cytosol] + proton [cytosol]. Glucuronate transport in via proton symport R-6-Hydroxywarfarin Glucuronate, periplasmatic, no gene assigned.
- R-6-Hydroxywarfarin [cytosol] => R-6-Hydroxywarfarin [periplasm]. beta-glucuronidase reaction product export R-6-Hydroxywarfarin, periplasmatic, no gene assigned.
- R-6-Hydroxywarfarin [extracellular space] <=> R-6-Hydroxywarfarin [periplasm]. R-6-Hydroxywarfarin diffusion extracellular to periplasm, no gene assigned.
- R-7-Hydroxy Warfarin Glucuronate [extracellular space] <=> R-7-Hydroxy Warfarin Glucuronate [periplasm]. R-7-Hydroxy Warfarin Glucuronate diffusion extracellular to periplasm, no gene assigned.
- R-7-Hydroxy Warfarin Glucuronate [periplasm] + proton [periplasm] => R-7-Hydroxy Warfarin Glucuronate [cytosol] + proton [cytosol]. Glucuronate transport in via proton symport R-7-Hydroxy Warfarin Glucuronate, periplasmatic, no gene assigned.
- R-7-Hydroxywarfarin [cytosol] => R-7-Hydroxywarfarin [periplasm]. beta-glucuronidase reaction product export R-7-Hydroxywarfarin, periplasmatic, no gene assigned.
- R-7-Hydroxywarfarin [extracellular space] <=> R-7-Hydroxywarfarin [periplasm]. R-7-Hydroxywarfarin diffusion extracellular to periplasm, no gene assigned.
- R-8-Hydroxywarfarin Glucuronate [extracellular space] <=> R-8-Hydroxywarfarin Glucuronate [periplasm]. R-8-Hydroxywarfarin Glucuronate diffusion extracellular to periplasm, no gene assigned.
- R-8-Hydroxywarfarin Glucuronate [periplasm] + proton [periplasm] => R-8-Hydroxywarfarin Glucuronate [cytosol] + proton [cytosol]. Glucuronate transport in via proton symport R-8-Hydroxywarfarin Glucuronate, periplasmatic, no gene assigned.
- R-8-Hydroxywarfarin [cytosol] => R-8-Hydroxywarfarin [periplasm]. beta-glucuronidase reaction product export R-8-Hydroxywarfarin, periplasmatic, no gene assigned.
- R-8-Hydroxywarfarin [extracellular space] <=> R-8-Hydroxywarfarin [periplasm]. R-8-Hydroxywarfarin diffusion extracellular to periplasm, no gene assigned.
- Salicin [extracellular space] <=> Salicin [periplasm]. Salicin diffusion extracellular to periplasm, no gene assigned.
- Phosphoenolpyruvate [cytosol] + Salicin [periplasm] => Pyruvate [cytosol] + Salicin 6-phosphate [cytosol]. salicin transport via PEP:Pyr PTS, periplasmatic, no gene assigned.
- D-glucitol [extracellular space] <=> D-glucitol [periplasm]. D-glucitol diffusion extracellular to periplasm, no gene assigned.
- Phosphoenolpyruvate [cytosol] + D-glucitol [periplasm] => Pyruvate [cytosol] + D-Sorbitol 6-phosphate [cytosol]. D sorbitol transport via PEPPyr PTS, periplasmatic, no gene assigned.
- Sb-611855 (Intermediate Of M3) [cytosol] => Sb-611855 (Intermediate Of M3) [periplasm]. beta-glucuronidase reaction product export Sb-611855 (Intermediate Of M3), periplasmatic, no gene assigned.
- Sb-611855 (Intermediate Of M3) [extracellular space] <=> Sb-611855 (Intermediate Of M3) [periplasm]. Sb-611855 (Intermediate Of M3) diffusion extracellular to periplasm, no gene assigned.
- Sb_Y (Intermediate Of M4) [cytosol] => Sb_Y (Intermediate Of M4) [periplasm]. beta-glucuronidase reaction product export Sb_Y (Intermediate Of M4), periplasmatic, no gene assigned.
- Sb_Y (Intermediate Of M4) [extracellular space] <=> Sb_Y (Intermediate Of M4) [periplasm]. Sb_Y (Intermediate Of M4) diffusion extracellular to periplasm, no gene assigned.
- SCH 488128 [extracellular space] <=> SCH 488128 [periplasm]. SCH 488128 diffusion extracellular to periplasm, no gene assigned.
- proton [periplasm] + SCH 488128 [periplasm] => proton [cytosol] + SCH 488128 [cytosol]. Glucuronate transport in via proton symport SCH 488128, periplasmatic, no gene assigned.
- SCH 57871 Glucuronide [extracellular space] <=> SCH 57871 Glucuronide [periplasm]. SCH 57871 Glucuronide diffusion extracellular to periplasm, no gene assigned.
- proton [periplasm] + SCH 57871 Glucuronide [periplasm] => proton [cytosol] + SCH 57871 Glucuronide [cytosol]. Glucuronate transport in via proton symport SCH 57871 Glucuronide, periplasmatic, no gene assigned.
- SCH 57871 [cytosol] => SCH 57871 [periplasm]. beta-glucuronidase reaction product export SCH 57871, periplasmatic, no gene assigned.
- SCH 57871 [extracellular space] <=> SCH 57871 [periplasm]. SCH 57871 diffusion extracellular to periplasm, no gene assigned.
- selenite [extracellular space] <=> selenite [periplasm]. selenite diffusion extracellular to periplasm, no gene assigned.
- selenate [extracellular space] <=> selenate [periplasm]. selenate diffusion extracellular to periplasm, no gene assigned.